One subsystem of SGB_021 (petemeng/metagenomics-best-practices), a genome-scale metabolic model of an organism or community that the file does not name: 3 reactions and 5 genes.

- 4-Methyl-5--2-phosphoethyl-thiazole + 4-Amino-2-methyl-5-diphosphomethylpyrimidine -> PPi + Thiamine phosphate in the cytosol. 2-methyl-4-amino-5-hydroxymethylpyrimidine-diphosphate:4-methyl-5-(2-phosphoethyl)-thiazole 2-methyl-4-aminopyridine-5-methenyltransferase (EC 2.5.1.3), encoded by SGB_021__k141_19242_4. KEGG R03223; MetaNetX MNXR104908.
- H2O + Thiamine phosphate -> Phosphate + Thiamin in the cytosol. thiamin monophosphate phosphohydrolase (EC 3.1.3.2, 3.1.3.1), encoded by SGB_021__k141_15477_3 or SGB_021__k141_42656_2 or SGB_021__k141_45155_9 or SGB_021__k141_56605_1. KEGG R02135; MetaNetX MNXR104823.
- H+ + 4-Amino-2-methyl-5-diphosphomethylpyrimidine + 2-(2-Carboxy-4-methylthiazol-5-yl)ethyl phosphate -> PPi + CO2 + Thiamine phosphate in the cytosol. thiamine-phosphate diphosphorylase (EC 2.5.1.3), encoded by SGB_021__k141_19242_4.

Genes: SGB_021__k141_15477_3, SGB_021__k141_42656_2, SGB_021__k141_45155_9, SGB_021__k141_56605_1, SGB_021__k141_19242_4

Subsystem: thiamine diphosphate biosynthesis III (Staphylococcus)